# ABC transporters - Chlorobium phaeobacteroides DSM 266
KEGG pathway cph02010
Organism: Chlorobium phaeobacteroides DSM 266 (Prokaryotes > Bacteria > Chlorobiota > Chlorobium)
Projected from a reference pathway through KEGG orthologs, so not all of it need apply to this organism.
Class: Environmental Information Processing > Membrane transport

Interactions and regulation (reference wiring, genes placed by orthology):
  Key: -> activation, -| inhibition, => induced expression, =| repressed expression, --- binding, -+- dissociation, ..> indirect effect, -/- lost interaction, ... state change.
  Orthophosphate is linked to the complex of Cpha266_1041 [pstB] + Cpha266_1040 [pstA] + Cpha266_1039 [pstC] + Cpha266_1037 [pstS]/Cpha266_1038 [pstS] (relation type not given)
  Capsular polysaccharide is linked to the complex of Cpha266_2345 [kpsM] + Cpha266_2344 [kpsT] + Cpha266_2346 [kpsE] (relation type not given)
  Molybdate is linked to the complex of Cpha266_0438 [modC]/Cpha266_0452 [modC] + Cpha266_0442 [modB]/Cpha266_0453 [modB] + Cpha266_0441 [modA]/Cpha266_0454 [modA] (relation type not given)
  Lipoprotein is linked to the complex of Cpha266_0473 [lolD]/Cpha266_1866 [lolD] + Cpha266_0386 [lolC_E_F] group (Cpha266_0386 [lolC_E_F], Cpha266_0590 [lolC_E_F], Cpha266_1316 [lolC_E_F], Cpha266_1317 [lolC_E_F]) + Cpha266_0386 [lolC_E_F] group (relation type not given)
  L-Arginine/L-Lysine/L-Histidine is linked to the complex of Cpha266_1179 [artQ] + Cpha266_1180 [artR] (relation type not given)
  Lipopolysaccharide is linked to the complex of Cpha266_2272 [lptB] + Cpha266_2026 [lptG] + Cpha266_0940 [lptF] (relation type not given)
  L-Valine/L-Leucine/L-Isoleucine is linked to the complex of Cpha266_1685 [livF] + Cpha266_1684 [livG] + Cpha266_1683 [livH] + Cpha266_1682 [livK] (relation type not given)
  Phospholipid is linked to the complex of Cpha266_0662 [mlaF] + Cpha266_0663 [mlaE] + Cpha266_0661 [mlaD] (relation type not given)
  Adenosine/Inosine/Uridine is linked to the complex of Cpha266_1340 [bmpA] + Cpha266_0519 [nupC] + Cpha266_0993 [nupA] + Cpha266_0992 [nupB] (relation type not given)
  Zinc cation is linked to the complex of Cpha266_2475 [znuC] + Cpha266_2474 [znuB] + Cpha266_2476 [znuA] (relation type not given)
  Cobalt ion is linked to the complex of Cpha266_0485 [cbiQ] + Cpha266_0486 [cbiM] + Cpha266_0484 [cbiO] (relation type not given)
  Nickel is linked to the complex of Cpha266_0485 [cbiQ] + Cpha266_0486 [cbiM] + Cpha266_0484 [cbiO] (relation type not given)

Genes:
  Cpha266_0441: molybdenum ABC transporter, periplasmic molybdate-binding protein [K02020]
  Cpha266_0454: molybdenum ABC transporter, periplasmic molybdate-binding protein [K02020]
  Cpha266_0442: transcriptional regulator, Fis family [K02018]
  Cpha266_0453: molybdate ABC transporter, inner membrane subunit [K02018]
  Cpha266_0438: ABC transporter related protein [K02017; EC 7.3.2.5]
  Cpha266_0452: molybdate ABC transporter, ATPase subunit [K02017; EC 7.3.2.5]
  Cpha266_0661: Mammalian cell entry related domain protein [K02067]
  Cpha266_0663: protein of unknown function DUF140 [K02066]
  Cpha266_0662: ABC transporter related protein [K02065]
  Cpha266_1340: nucleoside-binding protein [K07335]
  Cpha266_0992: nucleoside ABC transporter membrane protein [K23535]
  Cpha266_0519: nucleoside ABC transporter membrane protein [K23536]
  Cpha266_0993: nucleoside ABC transporter ATP-binding protein [K23537]
  Cpha266_1037: phosphate ABC transporter substrate-binding protein, PhoT family [K02040]
  Cpha266_1038: phosphate ABC transporter substrate-binding protein, PhoT family [K02040]
  Cpha266_1039: phosphate ABC transporter membrane protein 1, PhoT family [K02037]
  Cpha266_1040: phosphate ABC transporter membrane protein 2, PhoT family [K02038]
  Cpha266_1041: phosphate ABC transporter ATP-binding protein, PhoT family [K02036; EC 7.3.2.1]
  Cpha266_1179: amino acid ABC transporter membrane protein, PAAT family [K17077]
  Cpha266_1180: amino acid ABC transporter ATP-binding protein, PAAT family [K23060; EC 7.4.2.1]
  Cpha266_1682: amino acid/amide ABC transporter substrate-binding protein, HAAT family [K01999]
  Cpha266_1683: amino acid/amide ABC transporter membrane protein 1, HAAT family [K01997]
  Cpha266_1684: amino acid/amide ABC transporter membrane protein 2, HAAT family / amino acid/amide ABC transporter ATP-binding protein 1, HAAT family [K01995]
  Cpha266_1685: amino acid/amide ABC transporter ATP-binding protein 2, HAAT family [K01996]
  Cpha266_2476: periplasmic solute binding protein [K09815]
  Cpha266_2474: ABC-3 protein [K09816]
  Cpha266_2475: ABC transporter related protein [K09817; EC 7.2.2.20]
  Cpha266_0486: cobalamin (vitamin B12) biosynthesis CbiM protein [K02007]
  Cpha266_0485: cobalt transport protein [K02008]
  Cpha266_0484: ABC transporter related protein [K02006]
  Cpha266_2346: lipopolysaccharide biosynthesis [K10107]
  Cpha266_2345: ABC-2 type transporter [K09688]
  Cpha266_2344: ABC transporter related protein [K09689; EC 7.6.2.12]
  Cpha266_0386: protein of unknown function DUF214 [K09808]
  Cpha266_0590: protein of unknown function DUF214 [K09808]
  Cpha266_1316: protein of unknown function DUF214 [K09808]
  Cpha266_1317: protein of unknown function DUF214 [K09808]
  Cpha266_0473: ABC transporter related protein [K09810; EC 7.6.2.-]
  Cpha266_1866: ABC transporter related protein [K09810; EC 7.6.2.-]
  Cpha266_0940: permease YjgP/YjgQ family protein [K07091]
  Cpha266_2026: permease YjgP/YjgQ family protein [K11720]
  Cpha266_2272: ABC transporter related protein [K06861; EC 7.5.2.5]
  Cpha266_1982: cell division protein FtsX [K09811]
  Cpha266_1781: cell division ATP-binding protein FtsE [K09812]
  Cpha266_0353: ABC transporter related protein [K11085; EC 7.5.2.6]
  Cpha266_1890: ABC transporter related protein [K18889]
  Cpha266_0387: ABC transporter related protein [K18890]
  Cpha266_1843: cyclic nucleotide-regulated ABC bacteriocin/lantibiotic exporters [K11004]
  Cpha266_0842: ABC transporter related protein [K18887]
  Cpha266_0841: ABC transporter related protein [K18888]
  Cpha266_1748: type I secretion system ATPase [K12536]
  Cpha266_1749: type I secretion system ATPase [K12536]
  Cpha266_0697: ABC transporter, transmembrane region, type 1 [K16012]
  Cpha266_0698: ABC transporter, transmembrane region, type 1 [K16013]
  Cpha266_0622: ABC transporter related protein [K05685; EC 7.6.2.-]
